Pyruvate metabolism in Campylobacter jejuni subsp. jejuni 00-2425
Subsystem of 1357994.3 (emmamglass/PATHGENN), a genome-scale metabolic model of Campylobacter jejuni subsp. jejuni 00-2425. It holds 10 reactions and 10 genes.
The model file names no subsystems; reactions are grouped by the subsystem or pathway that their identifiers have in BiGG, VMH, KEGG or MetaCyc, so a group may be only a fragment of its pathway.
Gene identifiers with a prefix, such as suo:SSU12_0855, appear to be sequence matches in KEGG and can belong to other species.

- FAD + L-Malate <-> FADH2 + Oxaloacetate in the cytosol. (S)-Malate:(acceptor) oxidoreductase (EC 1.1.5.4), encoded by cje:Cj0393c.
- NAD + L-Malate <-> NADH + CO2 + Pyruvate in the cytosol. 'malic' enzyme (EC 1.1.1.38, 1.1.1.39), encoded by cje:Cj1287c.
- H2O + ATP + Pyruvate -> Phosphate + AMP + Phosphoenolpyruvate + 3 H+ in the cytosol. ATP:pyruvate, water phosphotransferase (EC 2.7.9.2), encoded by suo:SSU12_0855.
- NTP + Pyruvate <-> NDP + Phosphoenolpyruvate + H+ in the cytosol. NTP:pyruvate O2-phosphotransferase (EC 2.7.1.40), encoded by cje:Cj0392c.
- 2-Oxopropanal + H2O + NAD <-> NADH + Pyruvate + 2 H+ in the cytosol. Aldehyde Dehydrogenase (EC 1.2.1.22, 1.2.1.23, 1.2.1.3), encoded by cjs:CJS3_0481.
- (R)-S-Lactoylglutathione + H2O <-> D-Lactate + GSH + H+ in the cytosol. Glyoxalase Ii (EC 3.1.2.6), encoded by crs:FQB35_10115 or cjb:BN148_0809c or mzi:HWN40_06385.
- H2O + Acetylphosphate -> Phosphate + Acetate + H+ in the cytosol. Acylphosphatase (EC 3.6.1.7), encoded by laca:LAC1533_1324.
- ATP + Acetate -> Acetyl adenylate + PPi in the cytosol. ATP:acetate adenylyltransferase (EC 6.2.1.1), encoded by cje:Cj1537c.
- CoA + Acetyl adenylate <-> AMP + Acetyl-CoA + H+ in the cytosol. Acetyl Adenylate:Coa Acetyltransferase (EC 6.2.1.1), encoded by cje:Cj1537c.
- L-Lactaldehyde + H2O + NAD <-> NADH + 2 H+ + L-Lactate in the cytosol. (S)-lactaldehyde:NAD+ oxidoreductase (EC 1.2.1.-, 1.2.1.21, 1.2.1.22), encoded by cjs:CJS3_0481.